A KEGG organism pathway
Organism: Burkholderia pseudomallei BPC006 (Prokaryotes > Bacteria > Betaproteobacteria > Burkholderia)
The steps and any description are KEGG's general ones. This genome's genes are matched to them by orthology.
Only part of this genome's gene assignments is listed here.

Interactions and regulation (reference wiring, genes placed by orthology)
  BPC006_I1962 [fimA] is linked to Heparin (relation type not given).
  BPC006_II2314 [fhaB] is linked to Glycolipid (relation type not given).

Genes
  BPC006_I1962: fimbrial protein [K07345]
  BPC006_I1059: fimbrial usher protein [K07347]
  BPC006_I1681: fimbrial usher protein [K07347]
  BPC006_I1964: fimbrial usher protein [K07347]
  BPC006_I2133: fimbrial usher protein [K07347]
  BPC006_II0125: fimbrial usher protein [K07347]
  BPC006_II0158: fimbrial usher family protein [K07347]
  BPC006_I3700: TolC family type I secretion outer membrane protein [K12340]
  BPC006_II1724: putative outer membrane protein TolC [K12340]
  BPC006_II2314: hemagglutinin-like protein [K15125]

The pathway described above: Pertussis - Burkholderia pseudomallei BPC006
KEGG pathway bpq05133
Class: Human Diseases > Infectious disease: bacterial

Pertussis, also known as whooping cough, is an acute respiratory infectious disease caused by a bacteria called Bordetella Pertussis. The characteristic symptoms are paroxysmal cough, inspiratory wheezing and post-tussive vomiting. Following the inhalation of respiratory secretions from an infected individual, bacteria enter the upper respiratory tract and adhere to epithelial cells. Several adhesion factors have been implicated: the filamentous hemagglutinin (FHA), fimbriae, and pertactin (Prn). Pertussis toxin (Ptx) and adenylate cyclase toxin (ACT) have been identified so far as major protein toxins of B. pertussis. PTX is a hexameric AB5-type exotoxin. Catalytic A subunit catalyzes the ADP-ribosylation of the Gi subunits of the heterotrimeric G protein, then inhibits multiple downstream pathways. ACT is able to penetrate the cytoplasmic membrane of host cells and becomes activated through the cleavage and the binding of calmodulin (CaM). Activated ACT converts ATP to cyclic AMP and subverts cellular signaling pathways.
